# Tryptophan metabolism - Klebsiella oxytoca CAV1374
KEGG pathway koc00380
Organism: Klebsiella oxytoca CAV1374 (Prokaryotes > Bacteria > Enterobacteria > Klebsiella)
Derived from the reference map by orthology, which does not show that the pathway is active here.
Class: Metabolism > Amino acid metabolism

Reactions:
- L-Tryptophan => Indole. L-Tryptophan + H2O <=> Indole + Pyruvate + Ammonia (R00673, EC 4.1.99.1). Catalysed by tryptophanase: tnaA (AB185_32730).
- 3-Hydroxyanthranilate => Cinnavalininate. 2 3-Hydroxyanthranilate + 4 Oxygen <=> Cinnavalininate + 2 Superoxide + 2 Hydrogen peroxide + 2 H+ (R02670, EC 1.11.1.21, 1.11.1.6). Catalysed by catalase: AB185_15895, katE (AB185_23975); catalase-peroxidase: AB185_22430.
- Indolepyruvate => Indole-3-acetaldehyde. Indolepyruvate <=> Indole-3-acetaldehyde + CO2 (R01974, EC 4.1.1.74). Catalysed by indolepyruvate decarboxylase: AB185_15375.
- (Indol-3-yl)acetamide => Indole-3-acetate. (Indol-3-yl)acetamide + H2O <=> Indole-3-acetate + Ammonia (R03096, EC 3.5.1.4). Catalysed by amidase: AB185_22745, AB185_32610, AB185_28430.
- 3-Indoleacetonitrile => (Indol-3-yl)acetamide. (Indol-3-yl)acetamide <=> 3-Indoleacetonitrile + H2O (R04020, EC 4.2.1.84). Catalysed by nitrile hydratase subunit alpha: AB185_22740; nitrile hydratase subunit beta: AB185_22735.
- 2-Oxoadipate => Glutaryl-CoA. 2-Oxoadipate + CoA + NAD+ <=> Glutaryl-CoA + CO2 + NADH + H+ (R01933, EC 1.2.1.-). Catalysed by dihydrolipoyl dehydrogenase: AB185_31385, AB185_22655; 2-oxoglutarate dehydrogenase E2 component (dihydrolipoamide succinyltransferase): AB185_27550.
- Crotonoyl-CoA => (S)-3-Hydroxybutanoyl-CoA. (S)-3-Hydroxybutanoyl-CoA <=> Crotonoyl-CoA + H2O (R03026, EC 4.2.1.17). Catalysed by enoyl-CoA hydratase: AB185_21645; 3-hydroxyacyl-CoA dehydrogenase / enoyl-CoA hydratase / 3-hydroxybutyryl-CoA epimerase: fadJ (AB185_15460); 3-hydroxyacyl-CoA dehydrogenase / enoyl-CoA hydratase / 3-hydroxybutyryl-CoA epimerase / enoyl-CoA isomerase: fadB (AB185_05910).
- (S)-3-Hydroxybutanoyl-CoA => Acetoacetyl-CoA. (S)-3-Hydroxybutanoyl-CoA + NAD+ <=> Acetoacetyl-CoA + NADH + H+ (R01975, EC 1.1.1.35). Catalysed by 3-hydroxyacyl-CoA dehydrogenase / enoyl-CoA hydratase / 3-hydroxybutyryl-CoA epimerase: fadJ; 3-hydroxyacyl-CoA dehydrogenase / enoyl-CoA hydratase / 3-hydroxybutyryl-CoA epimerase / enoyl-CoA isomerase: fadB.
- Acetoacetyl-CoA => Acetyl-CoA. 2 Acetyl-CoA <=> CoA + Acetoacetyl-CoA (R00238, EC 2.3.1.9). Catalysed by acetyl-CoA C-acetyltransferase: AB185_11885, AB185_12150.
